B_fragilis_NCTC9343 (cumbof/muODE): nitrate reduction IV (dissimilatory)
Organism: an organism or community that the file does not name
3 reactions and 1 gene.

1. ammonia:ferricytochrome-c oxidoreductase, EC 1.7.2.2
   8 H+ + 6 Cytochrome c2+ + Nitrite => 2 H2O + NH3 + 6 Cytochrome c3+  (cytosol)
   Genes: NC_003228_3_345

2. Nitrite Reductase, EC 1.7.2.2
   2 H+ [cytosol] + Nitrite [cytosol] + 3 methymenaquinol 7 [extracellular space] => 2 H2O [cytosol] + NH3 [cytosol] + 3 methylmenaquinone 7 [extracellular space]
   Genes: NC_003228_3_345

3. Nitrite Reductase, EC 1.7.2.2
   2 H+ [cytosol] + Nitrite [cytosol] + 3 mql7 [extracellular space] => 2 H2O [cytosol] + NH3 [cytosol] + 3 Menaquinone 7 [extracellular space]
   Genes: NC_003228_3_345